Glycolysis / Gluconeogenesis in Psychrobacter cryohalolentis
Subsystem of Psychrobacter_cryohalolentis_S28_bc23__testmultiplegenomes.RAST.fbamodel (TheMEMOLab/SalmonMicrobialGenomeAtlas_SMGA), a genome-scale metabolic model of Psychrobacter cryohalolentis. It holds 17 reactions and 24 genes.
The model file names no subsystems; reactions are grouped by the subsystem or pathway that their identifiers have in BiGG, VMH, KEGG or MetaCyc, so a group may be only a fragment of its pathway.

- beta-D-Glucose 6-phosphate <=> D-fructose-6-phosphate in the cytosol_0. beta-D-Glucose 6-phosphate ketol-isomerase (EC 5.3.1.9), encoded by Psychrobacter_cryohalolentis_S28_bc23__testmultiplegenomes.RAST.CDS.122.
- NAD + L-Lactate <=> NADH + Pyruvate + H+ in the cytosol_0. (S)-Lactate:NAD+ oxidoreductase (EC 1.1.1.27), encoded by Psychrobacter_cryohalolentis_S28_bc23__testmultiplegenomes.RAST.CDS.2046.
- Pyruvate + TPP + H+ => CO2 + 2-Hydroxyethyl-ThPP in the cytosol_0. pyruvate thiamin diphosphate acetaldehydetransferase decarboxylating (EC 1.2.4.1, 2.2.1.6, 4.1.1.1), encoded by (Psychrobacter_cryohalolentis_S28_bc23__testmultiplegenomes.RAST.CDS.586 and Psychrobacter_cryohalolentis_S28_bc23__testmultiplegenomes.RAST.CDS.587) or Psychrobacter_cryohalolentis_S28_bc23__testmultiplegenomes.RAST.CDS.988 or Psychrobacter_cryohalolentis_S28_bc23__testmultiplegenomes.RAST.CDS.1165.
- Lipoamide + 2-Hydroxyethyl-ThPP => TPP + S-Acetyldihydrolipoamide in the cytosol_0. 2-(alpha-Hydroxyethyl)thiamine diphosphate:lipoamide (EC 1.2.4.1), encoded by Psychrobacter_cryohalolentis_S28_bc23__testmultiplegenomes.RAST.CDS.1165.
- CoA + S-Acetyldihydrolipoamide => Acetyl-CoA + Dihydrolipoamide in the cytosol_0. acetyl-CoA:enzyme N6-(dihydrolipoyl)lysine S-acetyltransferase (EC 2.3.1.12), encoded by Psychrobacter_cryohalolentis_S28_bc23__testmultiplegenomes.RAST.CDS.1166.
- 2-Hydroxyethyl-ThPP => TPP + Acetaldehyde in the cytosol_0. rxn00544 (EC 4.1.1.1), encoded by Psychrobacter_cryohalolentis_S28_bc23__testmultiplegenomes.RAST.CDS.988.
- H2O + NAD + Acetaldehyde => NADH + Acetate + 2 H+ in the cytosol_0. Acetaldehyde:NAD+ oxidoreductase (EC 1.2.1.3, 1.2.1.5), encoded by Psychrobacter_cryohalolentis_S28_bc23__testmultiplegenomes.RAST.CDS.1200 or Psychrobacter_cryohalolentis_S28_bc23__testmultiplegenomes.RAST.CDS.1991 or Psychrobacter_cryohalolentis_S28_bc23__testmultiplegenomes.RAST.CDS.1130.
- ATP + CoA + Acetate => PPi + AMP + Acetyl-CoA + H+ in the cytosol_0. Acetate:CoA ligase (AMP-forming) (EC 6.2.1.1), encoded by Psychrobacter_cryohalolentis_S28_bc23__testmultiplegenomes.RAST.CDS.913 or Psychrobacter_cryohalolentis_S28_bc23__testmultiplegenomes.RAST.CDS.213.
- NAD + Ethanol <=> NADH + H+ + Acetaldehyde in the cytosol_0. Ethanol:NAD+ oxidoreductase (EC 1.1.1.1, 1.1.1.71), encoded by Psychrobacter_cryohalolentis_S28_bc23__testmultiplegenomes.RAST.CDS.982 or Psychrobacter_cryohalolentis_S28_bc23__testmultiplegenomes.RAST.CDS.1546 or Psychrobacter_cryohalolentis_S28_bc23__testmultiplegenomes.RAST.CDS.2569.
- H2O + NADP + Acetaldehyde => NADPH + Acetate + 2 H+ in the cytosol_0. Acetaldehyde:NADP+ oxidoreductase (EC 1.2.1.3, 1.2.1.4, 1.2.1.5), encoded by Psychrobacter_cryohalolentis_S28_bc23__testmultiplegenomes.RAST.CDS.1968 or Psychrobacter_cryohalolentis_S28_bc23__testmultiplegenomes.RAST.CDS.970 or Psychrobacter_cryohalolentis_S28_bc23__testmultiplegenomes.RAST.CDS.1967.
- 2-Phospho-D-glycerate <=> 3-Phosphoglycerate in the cytosol_0. 2-Phospho-D-glycerate 2,3-phosphomutase (EC 5.4.2.1, 5.4.2.11, 5.4.2.12), encoded by Psychrobacter_cryohalolentis_S28_bc23__testmultiplegenomes.RAST.CDS.738.
- ATP + 3-Phosphoglycerate <=> ADP + 1,3-Bisphospho-D-glycerate in the cytosol_0. ATP:3-phospho-D-glycerate 1-phosphotransferase (EC 2.7.2.3), encoded by Psychrobacter_cryohalolentis_S28_bc23__testmultiplegenomes.RAST.CDS.746.
- NAD + Phosphate + Glyceraldehyde3-phosphate <=> NADH + H+ + 1,3-Bisphospho-D-glycerate in the cytosol_0. D-Glyceraldehyde-3-phosphate:NAD+ oxidoreductase(phosphorylating) (EC 1.2.1.12, 1.2.1.59), encoded by Psychrobacter_cryohalolentis_S28_bc23__testmultiplegenomes.RAST.CDS.1989.
- NADPH + H+ + 1,3-Bisphospho-D-glycerate => NADP + Phosphate + Glyceraldehyde3-phosphate in the cytosol_0. D-Glyceraldehyde-3-phosphate:NADP+ oxidoreductase(phosphorylating) (EC 1.2.1.13, 1.2.1.59), encoded by Psychrobacter_cryohalolentis_S28_bc23__testmultiplegenomes.RAST.CDS.1820.
- Glyceraldehyde3-phosphate <=> Glycerone-phosphate in the cytosol_0. D glyceraldehyde 3 phosphate aldose ketose isomerase (EC 5.3.1.1), encoded by Psychrobacter_cryohalolentis_S28_bc23__testmultiplegenomes.RAST.CDS.71.
- 2-Phospho-D-glycerate <=> H2O + Phosphoenolpyruvate in the cytosol_0. 2 phospho D glycerate hydro lyase phosphoenolpyruvate forming (EC 4.2.1.11), encoded by Psychrobacter_cryohalolentis_S28_bc23__testmultiplegenomes.RAST.CDS.2022.
- D-glucose-6-phosphate => Glucose-1-phosphate in the cytosol_0. alpha-D-Glucose 1-phosphate 1,6-phosphomutase (EC 5.4.2.2, 5.4.2.5), encoded by unknown gene.